Pathway: Microbial metabolism in diverse environments - Bifidobacterium animalis subsp. animalis ATCC 25527
KEGG pathway bni01120
Organism: Bifidobacterium animalis subsp. animalis ATCC 25527 (Prokaryotes > Bacteria > Actinomycetota > Bifidobacterium)
Derived from the reference map by orthology, which does not show that the pathway is active here.
Class: Pathway map

Pentose phosphate pathway (Pentose phosphate cycle) (module M00004, complete in this genome)
Step 1: beta-D-Glucose 6-phosphate <=> D-Glucono-1,5-lactone 6-phosphate. beta-D-Glucose 6-phosphate + NADP+ <=> D-Glucono-1,5-lactone 6-phosphate + NADPH + H+ (R02736, EC 1.1.1.363, 1.1.1.49). Catalysed by glucose-6-phosphate 1-dehydrogenase: BANAN_05110. Alternatively: beta-D-Glucose 6-phosphate + NAD+ <=> D-Glucono-1,5-lactone 6-phosphate + NADH + H+ (R10907, EC 1.1.1.363). Catalysed by glucose-6-phosphate 1-dehydrogenase: BANAN_05110.
Step 2: D-Glucono-1,5-lactone 6-phosphate <=> 6-Phospho-D-gluconate. D-Glucono-1,5-lactone 6-phosphate + H2O <=> 6-Phospho-D-gluconate (R02035, EC 3.1.1.31). Catalysed by 6-phosphogluconolactonase: BANAN_05120.
Step 3: 6-Phospho-D-gluconate <=> D-Ribulose 5-phosphate. 6-Phospho-D-gluconate + NADP+ <=> D-Ribulose 5-phosphate + CO2 + NADPH + H+ (R01528, EC 1.1.1.44). Catalysed by 6-phosphogluconate dehydrogenase: BANAN_05125. Alternatively: 6-Phospho-D-gluconate + NAD+ <=> D-Ribulose 5-phosphate + CO2 + NADH + H+ (R10221, EC 1.1.1.343). Catalysed by 6-phosphogluconate dehydrogenase: BANAN_05125.
Step 4: D-Ribulose 5-phosphate <=> D-Xylulose 5-phosphate (R01529, EC 5.1.3.1). Catalysed by ribulose-phosphate 3-epimerase: BANAN_03915.
Step 5: From the product of step 3: D-Ribulose 5-phosphate <=> D-Ribose 5-phosphate. D-Ribose 5-phosphate <=> D-Ribulose 5-phosphate (R01056, EC 5.3.1.6). Catalysed by ribose 5-phosphate isomerase A: BANAN_02190.
Step 6: D-Ribose 5-phosphate + D-Xylulose 5-phosphate <=> Sedoheptulose 7-phosphate + D-Glyceraldehyde 3-phosphate. Sedoheptulose 7-phosphate + D-Glyceraldehyde 3-phosphate <=> D-Ribose 5-phosphate + D-Xylulose 5-phosphate (R01641, EC 2.2.1.1). Catalysed by transketolase: BANAN_04165.
Step 7: Sedoheptulose 7-phosphate + D-Glyceraldehyde 3-phosphate <=> D-Erythrose 4-phosphate + D-Fructose 6-phosphate (R08575, EC 2.2.1.2). Catalysed by transaldolase: BANAN_04170.
Step 8: D-Erythrose 4-phosphate + D-Xylulose 5-phosphate <=> D-Fructose 6-phosphate + D-Glyceraldehyde 3-phosphate. D-Fructose 6-phosphate + D-Glyceraldehyde 3-phosphate <=> D-Erythrose 4-phosphate + D-Xylulose 5-phosphate (R01067, EC 2.2.1.1). Catalysed by transketolase: BANAN_04165.
Step 9: D-Fructose 6-phosphate <=> alpha-D-Glucose 6-phosphate. alpha-D-Glucose 6-phosphate <=> D-Fructose 6-phosphate (R13199, EC 5.3.1.9). Catalysed by glucose-6-phosphate isomerase: pgi (BANAN_01525).
Step 10: alpha-D-Glucose 6-phosphate <=> beta-D-Glucose 6-phosphate (R02739, EC 5.3.1.9). Catalysed by glucose-6-phosphate isomerase: pgi.

Phosphate acetyltransferase-acetate kinase pathway, acetyl-CoA => acetate (module M00579, complete in this genome)
Step 1: Acetyl-CoA <=> Acetyl phosphate. Acetyl-CoA + Orthophosphate <=> CoA + Acetyl phosphate (R00230, EC 2.3.1.8). Catalysed by phosphate acetyltransferase: BANAN_04805.
Step 2: Acetyl phosphate <=> Acetate. ATP + Acetate <=> ADP + Acetyl phosphate (R00315, EC 2.7.2.1). Catalysed by acetate kinase: BANAN_04810.

Reductive pentose phosphate cycle (Calvin cycle) (module M00165, partly present)
Step 1: CO2 + D-Ribulose 1,5-bisphosphate <=> 3-Phospho-D-glycerate. Reaction R00024. No gene is listed for this step.
Step 2: 3-Phospho-D-glycerate <=> 3-Phospho-D-glyceroyl phosphate. ATP + 3-Phospho-D-glycerate <=> ADP + 3-Phospho-D-glyceroyl phosphate (R01512, EC 2.7.2.3). Catalysed by phosphoglycerate kinase: pgk (BANAN_04210).
Step 3: 3-Phospho-D-glyceroyl phosphate <=> D-Glyceraldehyde 3-phosphate. D-Glyceraldehyde 3-phosphate + Orthophosphate + NAD+ <=> 3-Phospho-D-glyceroyl phosphate + NADH + H+ (R01061, EC 1.2.1.12). Catalysed by glyceraldehyde 3-phosphate dehydrogenase (phosphorylating): BANAN_05725.
Step 4: D-Glyceraldehyde 3-phosphate <=> Glycerone phosphate (R01015, EC 5.3.1.1). Catalysed by triosephosphate isomerase (TIM): tpiA (BANAN_04205).
Step 5: D-Glyceraldehyde 3-phosphate + Glycerone phosphate <=> D-Fructose 1,6-bisphosphate. D-Fructose 1,6-bisphosphate <=> Glycerone phosphate + D-Glyceraldehyde 3-phosphate (R01068, EC 4.1.2.13). Catalysed by fructose-bisphosphate aldolase, class II: BANAN_00645.
Step 6: D-Fructose 1,6-bisphosphate <=> D-Fructose 6-phosphate. Reaction R00762. No gene is listed for this step.
Step 7: D-Fructose 6-phosphate + D-Glyceraldehyde 3-phosphate <=> D-Erythrose 4-phosphate + D-Xylulose 5-phosphate. Reaction R01067 (BANAN_04165), as in step 8 of module M00004.
Step 8: D-Erythrose 4-phosphate + Glycerone phosphate <=> Sedoheptulose 1,7-bisphosphate. Sedoheptulose 1,7-bisphosphate <=> Glycerone phosphate + D-Erythrose 4-phosphate (R01829, EC 4.1.2.13). Catalysed by fructose-bisphosphate aldolase, class II: BANAN_00645.
Step 9: From the product of step 7: D-Erythrose 4-phosphate + D-Fructose 6-phosphate <=> Sedoheptulose 7-phosphate + D-Glyceraldehyde 3-phosphate. Reaction R08575 (BANAN_04170), as in step 7 of module M00004.
Step 10: From the product of step 8: Sedoheptulose 1,7-bisphosphate <=> Sedoheptulose 7-phosphate. Reaction R01845. No gene is listed for this step.
Step 11: Sedoheptulose 7-phosphate + D-Glyceraldehyde 3-phosphate <=> D-Ribose 5-phosphate + D-Xylulose 5-phosphate. Reaction R01641 (BANAN_04165), as in step 6 of module M00004.
Step 12: D-Ribose 5-phosphate <=> D-Ribulose 5-phosphate. Reaction R01056 (BANAN_02190), as in step 5 of module M00004.
Step 13: From the product of step 11: D-Xylulose 5-phosphate <=> D-Ribulose 5-phosphate. Reaction R01529 (BANAN_03915), as in step 4 of module M00004.
Step 14: D-Ribulose 5-phosphate <=> D-Ribulose 1,5-bisphosphate. Reaction R01523. No gene is listed for this step.

Further reactions
Acetyl-CoA <=> Malonyl-CoA. ATP + Acetyl-CoA + HCO3- <=> ADP + Orthophosphate + Malonyl-CoA (R00742, EC 6.4.1.2). Catalysed by acetyl-CoA/propionyl-CoA/long-chain acyl-CoA carboxylase, biotin carboxylase, biotin carboxyl carrier protein: BANAN_00725, BANAN_01640.
Propanoyl-CoA <=> (S)-Methylmalonyl-CoA. ATP + Propanoyl-CoA + HCO3- <=> ADP + Orthophosphate + (S)-Methylmalonyl-CoA (R01859, EC 6.4.1.3). Catalysed by propionyl-CoA carboxylase beta subunit: BANAN_01645; acetyl-CoA/propionyl-CoA/long-chain acyl-CoA carboxylase, biotin carboxylase, biotin carboxyl carrier protein: BANAN_00725, BANAN_01640.
Succinate <=> Fumarate. Quinone + Succinate <=> Hydroquinone + Fumarate (R02164, EC 1.3.5.1). Catalysed by succinate dehydrogenase flavoprotein subunit: BANAN_05260; succinate dehydrogenase iron-sulfur subunit: BANAN_05265.
Acetaldehyde <=> Acetyl-CoA. Acetaldehyde + CoA + NAD+ <=> Acetyl-CoA + NADH + H+ (R00228, EC 1.2.1.10). Catalysed by acetaldehyde dehydrogenase / alcohol dehydrogenase: BANAN_01985.
Phosphoenolpyruvate <=> Oxaloacetate. Orthophosphate + Oxaloacetate <=> H2O + Phosphoenolpyruvate + CO2 (R00345, EC 4.1.1.31). Catalysed by phosphoenolpyruvate carboxylase: BANAN_00365.
Succinate <=> Succinyl-CoA. ATP + Succinate + CoA <=> ADP + Orthophosphate + Succinyl-CoA (R00405, EC 6.2.1.5). Catalysed by succinyl-CoA synthetase alpha subunit: BANAN_04030; succinyl-CoA synthetase beta subunit: BANAN_04035.
2-Oxoglutarate <=> Isocitrate. Isocitrate + NADP+ <=> 2-Oxoglutarate + CO2 + NADPH + H+ (R00267, EC 1.1.1.42). Catalysed by isocitrate dehydrogenase: BANAN_03785.
Isocitrate <=> cis-Aconitate. Isocitrate <=> cis-Aconitate + H2O (R01900, EC 4.2.1.3). Catalysed by aconitate hydratase: BANAN_05580.
cis-Aconitate <=> Citrate. Citrate <=> cis-Aconitate + H2O (R01325, EC 4.2.1.3). Catalysed by aconitate hydratase: BANAN_05580.
Oxaloacetate + Acetyl-CoA <=> Citrate. Citrate + CoA <=> Acetyl-CoA + H2O + Oxaloacetate (R00351, EC 2.3.3.1). Catalysed by citrate synthase: BANAN_02735.
Isocitrate <=> Oxalosuccinate. Isocitrate + NADP+ <=> Oxalosuccinate + NADPH + H+ (R01899, EC 1.1.1.42). Catalysed by isocitrate dehydrogenase: BANAN_03785.
Oxalosuccinate <=> 2-Oxoglutarate. Oxalosuccinate <=> 2-Oxoglutarate + CO2 (R00268, EC 1.1.1.42). Catalysed by isocitrate dehydrogenase: BANAN_03785.
2-Oxoglutarate <=> L-Glutamate. L-Glutamate + NADP+ + H2O <=> 2-Oxoglutarate + Ammonia + NADPH + H+ (R00248, EC 1.4.1.13, 1.4.1.4). Catalysed by glutamate dehydrogenase (NADP+): BANAN_00050; glutamate synthase (NADPH) large chain: BANAN_04455; glutamate synthase (NADPH) small chain: gltD (BANAN_04450).
2-Phospho-D-glycerate <=> Phosphoenolpyruvate. 2-Phospho-D-glycerate <=> Phosphoenolpyruvate + H2O (R00658, EC 4.2.1.11). Catalysed by enolase 1/2/3: eno (BANAN_05015).
Formate + Tetrahydrofolate <=> 10-Formyltetrahydrofolate. Tetrahydrofolate + Formate + ATP <=> ADP + Orthophosphate + 10-Formyltetrahydrofolate (R00943, EC 6.3.4.3). Catalysed by formate--tetrahydrofolate ligase: BANAN_01185.
10-Formyltetrahydrofolate <=> 5,10-Methenyltetrahydrofolate. 5,10-Methenyltetrahydrofolate + H2O <=> 10-Formyltetrahydrofolate + H+ (R01655, EC 3.5.4.9). Catalysed by methylenetetrahydrofolate dehydrogenase (NADP+) / methenyltetrahydrofolate cyclohydrolase: BANAN_04880.
5,10-Methenyltetrahydrofolate <=> 5,10-Methylenetetrahydrofolate. 5,10-Methylenetetrahydrofolate + NADP+ <=> 5,10-Methenyltetrahydrofolate + NADPH (R01220, EC 1.5.1.5). Catalysed by methylenetetrahydrofolate dehydrogenase (NADP+) / methenyltetrahydrofolate cyclohydrolase: BANAN_04880.
5,10-Methylenetetrahydrofolate <=> 5-Methyltetrahydrofolate. 5-Methyltetrahydrofolate + NAD+ <=> 5,10-Methylenetetrahydrofolate + NADH + H+ (R07168, EC 1.5.1.54). Catalysed by methylenetetrahydrofolate reductase (NADH): BANAN_04410.
L-Aspartate <=> 4-Phospho-L-aspartate. ATP + L-Aspartate <=> ADP + 4-Phospho-L-aspartate (R00480, EC 2.7.2.4). Catalysed by aspartate kinase: BANAN_01115.
4-Phospho-L-aspartate <=> L-Aspartate 4-semialdehyde. L-Aspartate 4-semialdehyde + Orthophosphate + NADP+ <=> 4-Phospho-L-aspartate + NADPH + H+ (R02291, EC 1.2.1.11). Catalysed by aspartate-semialdehyde dehydrogenase: BANAN_01125.
L-Xylulose 5-phosphate <=> L-Ribulose 5-phosphate. L-Ribulose 5-phosphate <=> L-Xylulose 5-phosphate (R03244, EC 5.1.3.22). Catalysed by L-ribulose-5-phosphate 3-epimerase: BANAN_03890.
L-Ribulose 5-phosphate <=> D-Xylulose 5-phosphate (R05850, EC 5.1.3.4). Catalysed by L-ribulose-5-phosphate 4-epimerase: BANAN_00350.
Pyruvate <=> Phosphoenolpyruvate. ATP + Pyruvate <=> ADP + Phosphoenolpyruvate (R00200, EC 2.7.1.40). Catalysed by pyruvate kinase: BANAN_04855.
Pyruvate <=> Acetyl-CoA. Pyruvate + CoA + NAD+ <=> Acetyl-CoA + CO2 + NADH + H+ (R00209, EC 1.2.1.104). Catalysed by dihydrolipoyl dehydrogenase: BANAN_03480.
Pyruvate <=> Acetyl-CoA. Acetyl-CoA + Formate <=> CoA + Pyruvate (R00212, EC 2.3.1.54). Catalysed by formate C-acetyltransferase: BANAN_05325.
L-Glutamate <=> L-Glutamine. 2 L-Glutamate + NADP+ <=> L-Glutamine + 2-Oxoglutarate + NADPH + H+ (R00114, EC 1.4.1.13). Catalysed by glutamate synthase (NADPH) large chain: BANAN_04455; glutamate synthase (NADPH) small chain: gltD.
2-Oxoglutarate <=> Succinyl-CoA. 2-Oxoglutarate + CoA + NAD+ <=> Succinyl-CoA + CO2 + NADH + H+ (R08549, EC 1.2.1.105). Catalysed by dihydrolipoyl dehydrogenase: BANAN_03480.
L-Glutamate <=> L-Glutamyl-tRNA(Glu). tRNA(Glu) + L-Glutamate + ATP <=> L-Glutamyl-tRNA(Glu) + Diphosphate + AMP (R05578, EC 6.1.1.17). Catalysed by glutamyl-tRNA synthetase: gltX (BANAN_01240).
3-Phospho-D-glycerate <=> 3-Phosphonooxypyruvate. 3-Phospho-D-glycerate + NAD+ <=> 3-Phosphonooxypyruvate + NADH + H+ (R01513, EC 1.1.1.95). Catalysed by D-3-phosphoglycerate dehydrogenase / 2-oxoglutarate reductase: BANAN_05905.
D-Fructose 6-phosphate <=> D-Erythrose 4-phosphate. D-Fructose 6-phosphate + Orthophosphate <=> Acetyl phosphate + D-Erythrose 4-phosphate + H2O (R00761, EC 4.1.2.22). Catalysed by xylulose-5-phosphate/fructose-6-phosphate phosphoketolase: BANAN_04800.
D-Ribose 5-phosphate <=> 5-Phospho-alpha-D-ribose 1-diphosphate. ATP + D-Ribose 5-phosphate <=> AMP + 5-Phospho-alpha-D-ribose 1-diphosphate (R01049, EC 2.7.6.1). Catalysed by ribose-phosphate pyrophosphokinase: BANAN_03680, BANAN_07250.
2-Phospho-D-glycerate <=> 3-Phospho-D-glycerate (R01518, EC 5.4.2.11). Catalysed by 2,3-bisphosphoglycerate-dependent phosphoglycerate mutase: gpmA (BANAN_02325), BANAN_03710.
alpha-D-Glucose 6-phosphate <=> beta-D-Fructose 6-phosphate (R02740, EC 5.3.1.9). Catalysed by glucose-6-phosphate isomerase: pgi.
L-Aspartate 4-semialdehyde <=> (2S,4S)-4-Hydroxy-2,3,4,5-tetrahydrodipicolinate. L-Aspartate 4-semialdehyde + Pyruvate <=> (2S,4S)-4-Hydroxy-2,3,4,5-tetrahydrodipicolinate + H2O (R10147, EC 4.3.3.7). Catalysed by 4-hydroxy-tetrahydrodipicolinate synthase: BANAN_06480.
Ammonia <=> L-Glutamine. ATP + L-Glutamate + Ammonia <=> ADP + Orthophosphate + L-Glutamine (R00253, EC 6.3.1.2). Catalysed by glutamine synthetase: BANAN_03470, BANAN_05950.
O-Succinyl-L-homoserine + Hydrogen sulfide <=> L-Homocysteine + Succinate (R01288, EC 2.5.1.48). Catalysed by cystathionine gamma-synthase: BANAN_02855.
D-Glucose 1-phosphate <=> UDP-glucose. UTP + D-Glucose 1-phosphate <=> Diphosphate + UDP-glucose (R00289, EC 2.7.7.9). Catalysed by UTP--glucose-1-phosphate uridylyltransferase: BANAN_04000.
UDP-glucose <=> UDP-glucuronate. UDP-glucose + H2O + 2 NAD+ <=> UDP-glucuronate + 2 NADH + 2 H+ (R00286, EC 1.1.1.22). Catalysed by UDPglucose 6-dehydrogenase: BANAN_06760.
O-Phospho-L-serine <=> L-Serine. O-Phospho-L-serine + H2O <=> L-Serine + Orthophosphate (R00582, EC 3.1.3.3). Catalysed by phosphoserine phosphatase: BANAN_03170.
Ethanol <=> Acetaldehyde. Ethanol + NAD+ <=> Acetaldehyde + NADH + H+ (R00754, EC 1.1.1.1). Catalysed by acetaldehyde dehydrogenase / alcohol dehydrogenase: BANAN_01985.
D-Fructose 1-phosphate <=> Glycerone phosphate. D-Fructose 1-phosphate <=> Glycerone phosphate + D-Glyceraldehyde (R02568, EC 4.1.2.13). Catalysed by fructose-bisphosphate aldolase, class II: BANAN_00645.
alpha-D-Glucose <=> beta-D-Glucose (R01602, EC 5.1.3.3). Catalysed by aldose 1-epimerase: BANAN_05740.
beta-D-Glucose <=> beta-D-Glucose 6-phosphate. Polyphosphate + beta-D-Glucose <=> Polyphosphate + beta-D-Glucose 6-phosphate (R02187, EC 2.7.1.63). Catalysed by polyphosphate glucokinase: BANAN_03435.
alpha-D-Glucose <=> alpha-D-Glucose 6-phosphate. Polyphosphate + alpha-D-Glucose <=> Polyphosphate + alpha-D-Glucose 6-phosphate (R02189, EC 2.7.1.63). Catalysed by polyphosphate glucokinase: BANAN_03435.
D-Glucose 1-phosphate <=> alpha-D-Glucose 6-phosphate (R00959, EC 5.4.2.2). Catalysed by phosphoglucomutase: BANAN_02210.
Butanal <=> Butanoyl-CoA. Butanal + CoA + NAD+ <=> Butanoyl-CoA + NADH + H+ (R01172, EC 1.2.1.10). Catalysed by acetaldehyde dehydrogenase / alcohol dehydrogenase: BANAN_01985.
Pyridoxine <=> Pyridoxal. Pyridoxine + NADP+ <=> Pyridoxal + NADPH + H+ (R01708, EC 1.1.1.65). Catalysed by pyridoxine 4-dehydrogenase: BANAN_01710.
L-Homoserine <=> O-Phospho-L-homoserine. ATP + L-Homoserine <=> ADP + O-Phospho-L-homoserine (R01771, EC 2.7.1.39). Catalysed by homoserine kinase: BANAN_06885.
O-Phospho-L-homoserine <=> L-Threonine. O-Phospho-L-homoserine + H2O <=> L-Threonine + Orthophosphate (R01466, EC 4.2.3.1). Catalysed by threonine synthase: BANAN_03660.
L-Threonine <=> Glycine. L-Threonine <=> Glycine + Acetaldehyde (R00751, EC 4.1.2.48). Catalysed by threonine aldolase: BANAN_03070.
L-Homoserine <=> L-Aspartate 4-semialdehyde. L-Homoserine + NAD+ <=> L-Aspartate 4-semialdehyde + NADH + H+ (R01773, EC 1.1.1.3). Catalysed by homoserine dehydrogenase: BANAN_06890.
L-Homoserine <=> L-Aspartate 4-semialdehyde. L-Homoserine + NADP+ <=> L-Aspartate 4-semialdehyde + NADPH + H+ (R01775, EC 1.1.1.3). Catalysed by homoserine dehydrogenase: BANAN_06890.
L-Homoserine <=> O-Succinyl-L-homoserine. Succinyl-CoA + L-Homoserine <=> CoA + O-Succinyl-L-homoserine (R01777, EC 2.3.1.46). Catalysed by homoserine O-succinyltransferase/O-acetyltransferase: BANAN_06995.
(S)-Lactate <=> Pyruvate. (S)-Lactate + NAD+ <=> Pyruvate + NADH + H+ (R00703, EC 1.1.1.27). Catalysed by L-lactate dehydrogenase: BANAN_01665, BANAN_05930.
N-Succinyl-LL-2,6-diaminoheptanedioate <=> LL-2,6-Diaminoheptanedioate. N-Succinyl-LL-2,6-diaminoheptanedioate + H2O <=> Succinate + LL-2,6-Diaminoheptanedioate (R02734, EC 3.5.1.18). Catalysed by succinyl-diaminopimelate desuccinylase: BANAN_01570.
LL-2,6-Diaminoheptanedioate <=> meso-2,6-Diaminoheptanedioate (R02735, EC 5.1.1.7). Catalysed by diaminopimelate epimerase: BANAN_06175.
meso-2,6-Diaminoheptanedioate <=> L-Lysine. meso-2,6-Diaminoheptanedioate <=> L-Lysine + CO2 (R00451, EC 4.1.1.20). Catalysed by diaminopimelate decarboxylase: BANAN_06895.
2-Carboxy-2,5-dihydro-5-oxofuran-2-acetate <=> 2-Oxo-2,3-dihydrofuran-5-acetate. 2-Carboxy-2,5-dihydro-5-oxofuran-2-acetate <=> 2-Oxo-2,3-dihydrofuran-5-acetate + CO2 (R03470, EC 4.1.1.44). Catalysed by 4-carboxymuconolactone decarboxylase: BANAN_00580, BANAN_04265.
O-Phospho-L-serine <=> 3-Phosphonooxypyruvate. O-Phospho-L-serine + 2-Oxoglutarate <=> 3-Phosphonooxypyruvate + L-Glutamate (R04173, EC 2.6.1.52). Catalysed by phosphoserine aminotransferase: BANAN_02360.
2,3,4,5-Tetrahydrodipicolinate <=> (2S,4S)-4-Hydroxy-2,3,4,5-tetrahydrodipicolinate. 2,3,4,5-Tetrahydrodipicolinate + NAD+ + H2O <=> (2S,4S)-4-Hydroxy-2,3,4,5-tetrahydrodipicolinate + NADH + H+ (R04198, EC 1.17.1.8). Catalysed by 4-hydroxy-tetrahydrodipicolinate reductase: BANAN_06485.
2,3,4,5-Tetrahydrodipicolinate <=> (2S,4S)-4-Hydroxy-2,3,4,5-tetrahydrodipicolinate. 2,3,4,5-Tetrahydrodipicolinate + NADP+ + H2O <=> (2S,4S)-4-Hydroxy-2,3,4,5-tetrahydrodipicolinate + NADPH + H+ (R04199, EC 1.17.1.8). Catalysed by 4-hydroxy-tetrahydrodipicolinate reductase: BANAN_06485.
2,3,4,5-Tetrahydrodipicolinate <=> N-Succinyl-2-L-amino-6-oxoheptanedioate. Succinyl-CoA + 2,3,4,5-Tetrahydrodipicolinate + H2O <=> CoA + N-Succinyl-2-L-amino-6-oxoheptanedioate (R04365, EC 2.3.1.117). Catalysed by 2,3,4,5-tetrahydropyridine-2,6-dicarboxylate N-succinyltransferase: BANAN_02745.
N-Succinyl-LL-2,6-diaminoheptanedioate <=> N-Succinyl-2-L-amino-6-oxoheptanedioate. N-Succinyl-LL-2,6-diaminoheptanedioate + 2-Oxoglutarate <=> N-Succinyl-2-L-amino-6-oxoheptanedioate + L-Glutamate (R04475, EC 2.6.1.17). Catalysed by acetylornithine/N-succinyldiaminopimelate aminotransferase: argD (BANAN_03575).
Chloroacetic acid <=> Glycolate. Chloroacetic acid + H2O <=> Glycolate + Hydrochloric acid (R05287, EC 3.8.1.2). Catalysed by 2-haloacid dehalogenase: BANAN_00525, BANAN_02485, BANAN_04295.
trans-3-Chloro-2-propene-1-ol <=> trans-3-Chloroallyl aldehyde. trans-3-Chloro-2-propene-1-ol + NAD+ <=> trans-3-Chloroallyl aldehyde + NADH + H+ (R05233, EC 1.1.1.1). Catalysed by acetaldehyde dehydrogenase / alcohol dehydrogenase: BANAN_01985.
cis-3-Chloro-2-propene-1-ol <=> cis-3-Chloroallyl aldehyde. cis-3-Chloro-2-propene-1-ol + NAD+ <=> cis-3-Chloroallyl aldehyde + NADH + H+ (R05234, EC 1.1.1.1). Catalysed by acetaldehyde dehydrogenase / alcohol dehydrogenase: BANAN_01985.
1-Hydroxymethylnaphthalene <=> 1-Naphthaldehyde. 1-Hydroxymethylnaphthalene + NAD+ <=> 1-Naphthaldehyde + NADH + H+ (R06917, EC 1.1.1.1). Catalysed by acetaldehyde dehydrogenase / alcohol dehydrogenase: BANAN_01985.
(2-Naphthyl)methanol <=> 2-Naphthaldehyde. (2-Naphthyl)methanol + NAD+ <=> 2-Naphthaldehyde + NADH + H+ (R06927, EC 1.1.1.1). Catalysed by acetaldehyde dehydrogenase / alcohol dehydrogenase: BANAN_01985.

Modules complete in this genome
Pentose phosphate pathway (Pentose phosphate cycle) (M00004)
Pentose phosphate pathway, oxidative phase, glucose-6P => ribulose-5P (M00006)
Pentose phosphate pathway, non-oxidative phase, fructose-6P => ribose-5P (M00007)
Phosphate acetyltransferase-acetate kinase pathway, acetyl-CoA => acetate (M00579)
